One subsystem of KBase model GCF_001314995.1, a genome-scale metabolic model of Bacteroides ovatus: 48 reactions and 18 genes.
The model file names no subsystems; reactions are grouped by the subsystem or pathway that their identifiers have in BiGG, VMH, KEGG or MetaCyc, so a group may be only a fragment of its pathway.

1. 1-tetradecanoyl-sn-glycerol 3-phosphate O-acyltransferase (n-C14:0), EC 2.3.1.51
   H+ + Myristoyl-ACP + 1-tetradecanoyl-sn-glycerol 3-phosphate -> ACP + 1,2-ditetradecanoyl-sn-glycerol 3-phosphate  (cytosol)
   Genes: Bovatus_RS00600 and Bovatus_RS22930

2. CDP-diacylglycerol synthetase (n-C14:0), EC 2.7.7.41
   CTP + 1,2-ditetradecanoyl-sn-glycerol 3-phosphate <-> PPi + H+ + CDP-1,2-ditetradecanoylglycerol  (cytosol)
   Genes: Bovatus_RS22935 and Bovatus_RS20985

3. Phosphatidylserine syntase (n-C14:0), EC 2.7.8.8
   L-Serine + CDP-1,2-ditetradecanoylglycerol -> CMP + 2 H+ + phosphatidylserine ditetradecanoyl  (cytosol)
   Genes: pssA

4. Phosphatidylserine decarboxylase (n-C14:0), EC 4.1.1.65
   2 H+ + phosphatidylserine ditetradecanoyl <-> CO2 + phosphatidylethanolamine ditetradecanoyl  (cytosol)
   Genes: Bovatus_RS11180

5. Phosphatidylglycerol synthase (n-C14:0), EC 2.7.8.5
   Glycerol-3-phosphate + CDP-1,2-ditetradecanoylglycerol <-> CMP + Phosphatidylglycerophosphate ditetradecanoyl  (cytosol)
   Genes: Bovatus_RS22940 and Bovatus_RS07845

6. phosphatidylglycerol phosphate phosphatase (n-C14:0), EC 3.1.3.27
   H2O + Phosphatidylglycerophosphate ditetradecanoyl -> Phosphate + H+ + Phosphatidylglycerol ditetradecanoyl  (cytosol)
   Genes: Bovatus_RS07855

7. Glycerophosphodiester phosphodiesterase (Glycerophosphoglycerol), EC 3.1.4.46
   H2O + Glycerophosphoglycerol -> H+ + Glycerol-3-phosphate + Glycerol  (cytosol)
   Genes: Bovatus_RS00425 and Bovatus_RS16535 and Bovatus_RS24300 and Bovatus_RS05855 and Bovatus_RS16630 and Bovatus_RS16540 and Bovatus_RS16600 and Bovatus_RS24310

8. sn-Glycerol-3-phosphate:NADP+ 2-oxidoreductase, EC 1.1.1.94
   NADP + Glycerol-3-phosphate <-> NADPH + H+ + Glycerone-phosphate  (cytosol)
   Genes: Bovatus_RS10655
   KEGG R00844

9. sn-Glycerol-3-phosphate:NAD+ 2-oxidoreductase, EC 1.1.1.8, 1.1.1.94
   NAD + Glycerol-3-phosphate <-> NADH + H+ + Glycerone-phosphate  (cytosol)
   Genes: Bovatus_RS10655
   KEGG R00842

10. Phosphatidylglycerol synthase (n-C16:0), EC 2.7.8.5
   Glycerol-3-phosphate + CDP-1,2-dihexadecanoylglycerol <-> CMP + Phosphatidylglycerophosphate dihexadecanoyl  (cytosol)
   Genes: Bovatus_RS22940 and Bovatus_RS07845

11. phosphatidylglycerol phosphate phosphatase (n-C16:0), EC 3.1.3.27
   H2O + Phosphatidylglycerophosphate dihexadecanoyl -> Phosphate + H+ + Phosphatidylglycerol dihexadecanoyl  (cytosol)
   Genes: Bovatus_RS07855

12. Phosphatidylglycerol synthase (n-C18:1), EC 2.7.8.5
   Glycerol-3-phosphate + CDP-1,2-dioctadec-11-enoylglycerol <-> CMP + Phosphatidylglycerophosphate dioctadec-11-enoyl  (cytosol)
   Genes: Bovatus_RS22940 and Bovatus_RS07845

13. phosphatidylglycerol phosphate phosphatase (n-C18:1), EC 3.1.3.27
   H2O + Phosphatidylglycerophosphate dioctadec-11-enoyl -> Phosphate + H+ + Phosphatidylglycerol dioctadec-11-enoyl  (cytosol)
   Genes: Bovatus_RS07855

14. Phosphatidylglycerol synthase (n-C18:0), EC 2.7.8.5
   Glycerol-3-phosphate + CDP-1,2-dioctadecanoylglycerol <-> CMP + Phosphatidylglycerophosphate dioctadecanoyl  (cytosol)
   Genes: Bovatus_RS22940 and Bovatus_RS07845

15. phosphatidylglycerol phosphate phosphatase (n-C18:0), EC 3.1.3.27
   H2O + Phosphatidylglycerophosphate dioctadecanoyl -> Phosphate + H+ + Phosphatidylglycerol dioctadecanoyl  (cytosol)
   Genes: Bovatus_RS07855

16. Phosphatidylglycerol synthase (n-C14:1), EC 2.7.8.5
   Glycerol-3-phosphate + CDP-1,2-ditetradec-7-enoylglycerol <-> CMP + Phosphatidylglycerophosphate ditetradec-7-enoyl  (cytosol)
   Genes: Bovatus_RS22940 and Bovatus_RS07845

17. phosphatidylglycerol phosphate phosphatase (n-C14:1), EC 3.1.3.27
   H2O + Phosphatidylglycerophosphate ditetradec-7-enoyl -> Phosphate + H+ + Phosphatidylglycerol ditetradec-7-enoyl  (cytosol)
   Genes: Bovatus_RS07855

18. Phosphatidylglycerol synthase (n-C12:0), EC 2.7.8.5
   Glycerol-3-phosphate + CDP-1,2-didodecanoylglycerol <-> CMP + Phosphatidylglycerophosphate didodecanoyl  (cytosol)
   Genes: Bovatus_RS22940 and Bovatus_RS07845

19. phosphatidylglycerol phosphate phosphatase (n-C14:0), EC 3.1.3.27
   H2O + Phosphatidylglycerophosphate didodecanoyl -> Phosphate + H+ + Phosphatidylglycerol didodecanoyl  (cytosol)
   Genes: Bovatus_RS07855

20. Phosphatidylglycerol synthase (n-C16:1), EC 2.7.8.5
   Glycerol-3-phosphate + CDP-1,2-dihexadec-9-enoylglycerol <-> CMP + Phosphatidylglycerophosphate dihexadec-9-enoyl  (cytosol)
   Genes: Bovatus_RS22940 and Bovatus_RS07845

21. phosphatidylglycerol phosphate phosphatase (n-C16:1), EC 3.1.3.27
   H2O + Phosphatidylglycerophosphate dihexadec-9-enoyl -> Phosphate + H+ + Phosphatidylglycerol dihexadec-9-enoyl  (cytosol)
   Genes: Bovatus_RS07855

22. glycerol-3-phosphate acyltransferase (C18:0), EC 2.3.1.15
   H+ + Glycerol-3-phosphate + Octadecanoyl-ACP -> ACP + 1-octadecanoyl-sn-glycerol 3-phosphate  (cytosol)

23. 1-octadecanoyl-sn-glycerol 3-phosphate O-acyltransferase (n-C18:0), EC 2.3.1.51
   2 H+ + Octadecanoyl-ACP + 1-octadecanoyl-sn-glycerol 3-phosphate -> ACP + 1,2-dioctadecanoyl-sn-glycerol 3-phosphate  (cytosol)
   Genes: Bovatus_RS00600 and Bovatus_RS22930

24. CDP-diacylglycerol synthetase (n-C18:0), EC 2.7.7.41
   CTP + 1,2-dioctadecanoyl-sn-glycerol 3-phosphate <-> PPi + H+ + CDP-1,2-dioctadecanoylglycerol  (cytosol)
   Genes: Bovatus_RS22935 and Bovatus_RS20985

25. Phosphatidylserine syntase (n-C18:0), EC 2.7.8.8
   L-Serine + CDP-1,2-dioctadecanoylglycerol -> CMP + 2 H+ + phosphatidylserine dioctadecanoyl  (cytosol)
   Genes: pssA

26. Phosphatidylserine decarboxylase (n-C18:0), EC 4.1.1.65
   2 H+ + phosphatidylserine dioctadecanoyl <-> CO2 + phosphatidylethanolamine dioctadecanoyl  (cytosol)
   Genes: Bovatus_RS11180

27. 1-tetradecanoyl-sn-glycerol 3-phosphate O-acyltransferase (n-C12:0), EC 2.3.1.51
   H+ + Dodecanoyl-ACP + 1-dodecanoyl-sn-glycerol 3-phosphate -> ACP + 1,2-didodecanoyl-sn-glycerol 3-phosphate  (cytosol)
   Genes: Bovatus_RS00600 and Bovatus_RS22930

28. CDP-diacylglycerol synthetase (n-C12:0), EC 2.7.7.41
   CTP + 1,2-didodecanoyl-sn-glycerol 3-phosphate <-> PPi + H+ + CDP-1,2-didodecanoylglycerol  (cytosol)
   Genes: Bovatus_RS22935 and Bovatus_RS20985

29. Phosphatidylserine syntase (n-C12:0), EC 2.7.8.8
   L-Serine + CDP-1,2-didodecanoylglycerol -> CMP + 2 H+ + phosphatidylserine didodecanoyl  (cytosol)
   Genes: pssA

30. Phosphatidylserine decarboxylase (n-C12:0), EC 4.1.1.65
   2 H+ + phosphatidylserine didodecanoyl <-> CO2 + phosphatidylethanolamine didodecanoyl  (cytosol)
   Genes: Bovatus_RS11180

31. sn-Glycero-3-phosphocholine glycerophosphohydrolase, EC 3.1.4.2, 3.1.4.46
   H2O + Glycerophosphocholine -> H+ + Glycerol-3-phosphate + Choline  (cytosol)
   Genes: Bovatus_RS05855 and Bovatus_RS16535 and Bovatus_RS24300 and Bovatus_RS00425 and Bovatus_RS16630 and Bovatus_RS16540 and Bovatus_RS16600 and Bovatus_RS24310
   KEGG R01030

32. 1-hexadecanoyl-sn-glycerol 3-phosphate O-acyltransferase (n-C16:0), EC 2.3.1.51
   H+ + Palmitoyl-ACP + 1-hexadecanoyl-sn-glycerol 3-phosphate -> ACP + 1,2-dihexadecanoyl-sn-glycerol 3-phosphate  (cytosol)
   Genes: Bovatus_RS00600 and Bovatus_RS22930

33. CDP-diacylglycerol synthetase (n-C16:0), EC 2.7.7.41
   CTP + 1,2-dihexadecanoyl-sn-glycerol 3-phosphate <-> PPi + H+ + CDP-1,2-dihexadecanoylglycerol  (cytosol)
   Genes: Bovatus_RS22935 and Bovatus_RS20985

34. Phosphatidylserine syntase (n-C16:0), EC 2.7.8.8
   L-Serine + CDP-1,2-dihexadecanoylglycerol -> CMP + 2 H+ + phosphatidylserine dihexadecanoyl  (cytosol)
   Genes: pssA

35. Phosphatidylserine decarboxylase (n-C16:0), EC 4.1.1.65
   2 H+ + phosphatidylserine dihexadecanoyl <-> CO2 + phosphatidylethanolamine dihexadecanoyl  (cytosol)
   Genes: Bovatus_RS11180

36. 1-tetradec-7-enoyl-sn-glycerol 3-phosphate O-acyltransferase (n-C14:1), EC 2.3.1.51
   H+ + Tetradecenoyl-ACP + 1-tetradec-7-enoyl-sn-glycerol 3-phosphate -> ACP + 1,2-ditetradec-7-enoyl-sn-glycerol 3-phosphate  (cytosol)
   Genes: Bovatus_RS00600 and Bovatus_RS22930

37. CDP-diacylglycerol synthetase (n-C14:1), EC 2.7.7.41
   CTP + 1,2-ditetradec-7-enoyl-sn-glycerol 3-phosphate <-> PPi + H+ + CDP-1,2-ditetradec-7-enoylglycerol  (cytosol)
   Genes: Bovatus_RS22935 and Bovatus_RS20985

38. Phosphatidylserine syntase (n-C14:1), EC 2.7.8.8
   L-Serine + CDP-1,2-ditetradec-7-enoylglycerol -> CMP + 2 H+ + phosphatidylserine ditetradec-7-enoyl  (cytosol)
   Genes: pssA

39. Phosphatidylserine decarboxylase (n-C14:1), EC 4.1.1.65
   2 H+ + phosphatidylserine ditetradec-7-enoyl <-> CO2 + phosphatidylethanolamine ditetradec-7-enoyl  (cytosol)
   Genes: Bovatus_RS11180

40. 1-octadec-7-enoyl-sn-glycerol 3-phosphate O-acyltransferase (n-C18:1), EC 2.3.1.51
   H+ + Octadecenoyl-ACP + 1-octadec-11-enoyl-sn-glycerol 3-phosphate -> ACP + 1,2-dioctadec-11-enoyl-sn-glycerol 3-phosphate  (cytosol)
   Genes: Bovatus_RS00600 and Bovatus_RS22930

41. CDP-diacylglycerol synthetase (n-C18:1), EC 2.7.7.41
   CTP + 1,2-dioctadec-11-enoyl-sn-glycerol 3-phosphate <-> PPi + H+ + CDP-1,2-dioctadec-11-enoylglycerol  (cytosol)
   Genes: Bovatus_RS22935 and Bovatus_RS20985

42. Phosphatidylserine syntase (n-C18:1), EC 2.7.8.8
   L-Serine + CDP-1,2-dioctadec-11-enoylglycerol -> CMP + 2 H+ + phosphatidylserine dioctadec-11-enoyl  (cytosol)
   Genes: pssA

43. Phosphatidylserine decarboxylase (n-C18:1), EC 4.1.1.65
   2 H+ + phosphatidylserine dioctadec-11-enoyl <-> CO2 + phosphatidylethanolamine dioctadec-11-enoyl  (cytosol)
   Genes: Bovatus_RS11180

44. sn-Glycero-3-phosphoethanolamine glycerophosphohydrolase, EC 3.1.4.2, 3.1.4.46
   H2O + Glycerophosphoethanolamine -> H+ + Glycerol-3-phosphate + Aminoethanol  (cytosol)
   Genes: Bovatus_RS16535 and Bovatus_RS00425 and Bovatus_RS24300 and Bovatus_RS05855 and Bovatus_RS16630 and Bovatus_RS16540 and Bovatus_RS16600 and Bovatus_RS24310
   KEGG R01470

45. 1-hexadec-7-enoyl-sn-glycerol 3-phosphate O-acyltransferase (n-C16:1), EC 2.3.1.51
   H+ + Hexadecenoyl-ACP + 1-hexadec-9-enoyl-sn-glycerol 3-phosphate -> ACP + 1,2-dihexadec-9-enoyl-sn-glycerol 3-phosphate  (cytosol)
   Genes: Bovatus_RS00600 and Bovatus_RS22930

46. CDP-diacylglycerol synthetase (n-C16:1), EC 2.7.7.41
   CTP + 1,2-dihexadec-9-enoyl-sn-glycerol 3-phosphate <-> PPi + H+ + CDP-1,2-dihexadec-9-enoylglycerol  (cytosol)
   Genes: Bovatus_RS22935 and Bovatus_RS20985

47. Phosphatidylserine syntase (n-C16:1), EC 2.7.8.8
   L-Serine + CDP-1,2-dihexadec-9-enoylglycerol -> CMP + 2 H+ + phosphatidylserine dihexadec-9-enoyl  (cytosol)
   Genes: pssA

48. Phosphatidylserine decarboxylase (n-C16:1), EC 4.1.1.65
   2 H+ + phosphatidylserine dihexadec-9-enoyl <-> CO2 + phosphatidylethanolamine dihexadec-9enoyl  (cytosol)
   Genes: Bovatus_RS11180

Subsystem: Glycerophospholipid metabolism